FNEB6-bin-10 (celawson87/reverseEcology): Pyrimidine metabolism
Organism: an organism or community that the file does not name
42 reactions and 48 genes.
The model file names no subsystems; reactions are grouped by the subsystem or pathway that their identifiers have in BiGG, VMH, KEGG or MetaCyc, so a group may be only a fragment of its pathway.

1. ATP:CMP phosphotransferase (rxn00364_c), EC 2.7.4.14, 2.7.4.25
   ATP + CMP + H+ ⇌ ADP + CDP  (cytosol)
   Genes: FNEB6-bin-10_CDS_13769

2. 2'-Deoxycytidine diphosphate:oxidized-thioredoxin 2'-oxidoreductase (rxn06076_c), EC 1.17.4.1
   CDP + trdrd → H2O + dCDP + trdox  (cytosol)
   Genes: FNEB6-bin-10_CDS_10822 or FNEB6-bin-10_CDS_10823

3. ATP dCDP phosphotransferase (rxn01673_c), EC 2.7.4.6
   ATP + dCDP ⇌ ADP + dCTP  (cytosol)
   Genes: FNEB6-bin-10_CDS_12918

4. dCTP aminohydrolase (rxn01672_c), EC 3.5.4.13
   H2O + H+ + dCTP → NH3 + dUTP  (cytosol)
   Genes: FNEB6-bin-10_CDS_12499

5. ATP dUDP phosphotransferase (rxn01678_c), EC 2.7.4.6
   ATP + dUDP ⇌ ADP + dUTP  (cytosol)
   Genes: FNEB6-bin-10_CDS_12918

6. dUTP nucleotidohydrolase (rxn01519_c), EC 3.6.1.19, 3.6.1.23
   H2O + dUTP → PPi + 2 H+ + dUMP  (cytosol)
   Genes: FNEB6-bin-10_CDS_13750 or FNEB6-bin-10_CDS_13803

7. dCTP aminohydrolase (dUMP-forming) (rxn05059_c), EC 3.5.4.30
   2 H2O + dCTP ⇌ PPi + NH3 + H+ + dUMP  (cytosol)
   Genes: FNEB6-bin-10_CDS_11447

8. ATP dUMP phosphotransferase (rxn01517_c), EC 2.7.4.4, 2.7.4.9
   ATP + H+ + dUMP ⇌ ADP + dUDP  (cytosol)
   Genes: FNEB6-bin-10_CDS_12893 or FNEB6-bin-10_CDS_12001

9. 2 Deoxyuridine 5 monophosphate phosphohydrolase (rxn01521_c), EC 3.1.3.5
   H2O + dUMP → Phosphate + Deoxyuridine  (cytosol)
   Genes: FNEB6-bin-10_CDS_10224 or FNEB6-bin-10_CDS_13238

10. 5,10-Methylenetetrahydrofolate:dUMP C-methyltransferase (rxn01520_c), EC 2.1.1.45
   5-10-Methylenetetrahydrofolate + dUMP → dTMP + Dihydrofolate  (cytosol)
   Genes: FNEB6-bin-10_CDS_12573

11. Thymidylate 5'-phosphohydrolase (rxn01145_c), EC 3.1.3.35, 3.1.3.5
   H2O + dTMP → Phosphate + Thymidine  (cytosol)
   Genes: FNEB6-bin-10_CDS_10224

12. ATP:dTMP phosphotransferase (rxn01513_c), EC 2.7.4.12, 2.7.4.13, 2.7.4.9
   ATP + H+ + dTMP ⇌ ADP + dTDP  (cytosol)
   Genes: FNEB6-bin-10_CDS_14094 or FNEB6-bin-10_CDS_10575

13. ATP dTDP phosphotransferase (rxn01512_c), EC 2.7.4.6
   ATP + dTDP ⇌ ADP + TTP  (cytosol)
   Genes: FNEB6-bin-10_CDS_12918

14. ATP dCMP phosphotransferase (rxn01219_c), EC 2.7.4.14, 2.7.4.25
   ATP + H+ + dCMP ⇌ ADP + dCDP  (cytosol)
   Genes: FNEB6-bin-10_CDS_13769

15. NADPH oxidized thioredoxin oxidoreductase (rxn05289_c), EC 1.6.4.5, 1.8.1.9
   NADPH + H+ + trdox ⇌ NADP + trdrd  (cytosol)
   Genes: FNEB6-bin-10_CDS_9839 or FNEB6-bin-10_CDS_12283 or FNEB6-bin-10_CDS_9034 or FNEB6-bin-10_CDS_8727 or FNEB6-bin-10_CDS_11221 or FNEB6-bin-10_CDS_12458

16. 2 Deoxyuridine 5 diphosphate oxidized thioredoxin 2 oxidoreductase (rxn06075_c), EC 1.17.4.1
   UDP + trdrd → H2O + dUDP + trdox  (cytosol)
   Genes: FNEB6-bin-10_CDS_10822 or FNEB6-bin-10_CDS_10823

17. ATP CDP phosphotransferase (rxn00409_c), EC 2.7.4.6
   ATP + CDP ⇌ ADP + CTP  (cytosol)
   Genes: FNEB6-bin-10_CDS_12918

18. UTP:ammonia ligase(ADP-forming) (rxn00410_c), EC 6.3.4.2
   ATP + NH3 + UTP ⇌ ADP + Phosphate + CTP + 2 H+  (cytosol)
   Genes: FNEB6-bin-10_CDS_10303 or FNEB6-bin-10_CDS_14032

19. CTP aminohydrolase (rxn00407_c), EC 3.5.4.13
   H2O + CTP + H+ → NH3 + UTP  (cytosol)
   Genes: FNEB6-bin-10_CDS_12499

20. UTP L glutamine amido ligase ADP forming (rxn00412_c), EC 6.3.4.2
   H2O + ATP + L-Glutamine + UTP → ADP + Phosphate + L-Glutamate + CTP + 2 H+  (cytosol)
   Genes: FNEB6-bin-10_CDS_10303 or FNEB6-bin-10_CDS_14032

21. ATP UDP phosphotransferase (rxn00117_c), EC 2.7.4.6
   ATP + UDP ⇌ ADP + UTP  (cytosol)
   Genes: FNEB6-bin-10_CDS_12918

22. 2'-Deoxycytidine 5'-monophosphate phosphohydrolase (rxn01218_c), EC 3.1.3.-, 3.1.3.5
   H2O + dCMP → Phosphate + Deoxycytidine  (cytosol)
   Genes: FNEB6-bin-10_CDS_10224

23. Deoxycytidine aminohydrolase (rxn01800_c), EC 3.5.4.14, 3.5.4.5
   H2O + H+ + Deoxycytidine → NH3 + Deoxyuridine  (cytosol)
   Genes: FNEB6-bin-10_CDS_11447 or FNEB6-bin-10_CDS_14007

24. Cytosine aminohydrolase (rxn00717_c), EC 3.5.4.1
   H2O + H+ + Cytosine → NH3 + Uracil  (cytosol)
   Genes: FNEB6-bin-10_CDS_7523

25. uracil hydro lyase adding D ribose 5 phosphatepseudouridine 5 phosphate forming (rxn00776_c), EC 3.2.-.-, 4.2.1.70
   Uracil + ribose-5-phosphate → H2O + Pseudouridine 5'-phosphate  (cytosol)
   Genes: (FNEB6-bin-10_CDS_9444 and FNEB6-bin-10_CDS_13726) or (FNEB6-bin-10_CDS_9764 and FNEB6-bin-10_CDS_1141 and FNEB6-bin-10_CDS_10166)

26. UMP diphosphate phospho alpha D ribosyltransferase (rxn00711_c), EC 2.4.2.9
   Uracil + PRPP → PPi + H+ + UMP  (cytosol)
   Genes: FNEB6-bin-10_CDS_12109 or FNEB6-bin-10_CDS_12066

27. Uridine 5'-monophosphate phosphohydrolase (rxn00708_c), EC 3.1.3.5
   H2O + UMP → Phosphate + Uridine  (cytosol)
   Genes: FNEB6-bin-10_CDS_10224

28. ATP UMP phosphotransferase (rxn00119_c), EC 2.7.4.14, 2.7.4.22, 2.7.4.4
   ATP + H+ + UMP ⇌ ADP + UDP  (cytosol)
   Genes: FNEB6-bin-10_CDS_8411 or (FNEB6-bin-10_CDS_12893 or FNEB6-bin-10_CDS_12001)

29. Orotidine 5 phosphate diphosphate phospho alpha D ribosyl transferase (rxn01362_c), EC 2.4.2.10
   PRPP + Orotate → PPi + H+ + Orotidylic acid  (cytosol)
   Genes: FNEB6-bin-10_CDS_14226 or FNEB6-bin-10_CDS_12863

30. orotidine 5 phosphate carboxy lyase UMP forming (rxn00710_c), EC 4.1.1.23
   H+ + Orotidylic acid → CO2 + UMP  (cytosol)
   Genes: FNEB6-bin-10_CDS_13835

31. (S)-Dihydroorotate amidohydrolase (rxn01465_c), EC 3.5.2.3
   H2O + S-Dihydroorotate ⇌ H+ + N-Carbamoyl-L-aspartate  (cytosol)
   Genes: (FNEB6-bin-10_CDS_12612 or FNEB6-bin-10_CDS_8602) or FNEB6-bin-10_CDS_12045

32. Cytidine-5'-monophosphate phosphohydrolase (rxn00363_c), EC 3.1.3.5, 3.1.3.91
   H2O + CMP → Phosphate + Cytidine  (cytosol)
   Genes: FNEB6-bin-10_CDS_10224

33. ITP:cytidine 5'-phosphotransferase (rxn00707_c), EC 2.7.1.48
   ITP + Cytidine ⇌ CMP + H+ + IDP  (cytosol)
   Genes: FNEB6-bin-10_CDS_13769

34. Cytidine aminohydrolase (rxn01368_c), EC 3.5.4.5
   H2O + H+ + Cytidine → NH3 + Uridine  (cytosol)
   Genes: FNEB6-bin-10_CDS_11447 or FNEB6-bin-10_CDS_14007

35. 5-Methylcytosine aminohydrolase (rxn01025_c), EC 3.5.4.1
   H2O + H+ + 5-Methylcytosine → NH3 + Thymine  (cytosol)
   Genes: FNEB6-bin-10_CDS_7523

36. P1 P4 bis5 uridyl tetraphosphate uridylohydrolase (rxn00714_c), EC 3.6.1.17
   H2O + UppppU → UTP + H+ + UMP  (cytosol)
   Genes: FNEB6-bin-10_CDS_8567

37. hydrogen carbonate L glutamine amido ligase ADP forming carbamate phosphorylating (rxn00414_c), EC 6.3.5.5
   H2O + 2 ATP + L-Glutamine + H2CO3 → 2 ADP + Phosphate + L-Glutamate + 2 H+ + Carbamoylphosphate  (cytosol)
   Genes: FNEB6-bin-10_CDS_8723 and FNEB6-bin-10_CDS_8711

38. Carbamoyl-phosphate:L-aspartate carbamoyltransferase (rxn01018_c), EC 2.1.3.2
   L-Aspartate + Carbamoylphosphate → Phosphate + H+ + N-Carbamoyl-L-aspartate  (cytosol)
   Genes: FNEB6-bin-10_CDS_8603

39. 5,6-Dihydrouracil amidohydrolase (rxn01626_c), EC 3.5.2.2
   H2O + Hydrouracil → H+ + 3-Ureidopropanoate  (cytosol)
   Genes: (FNEB6-bin-10_CDS_12072 or FNEB6-bin-10_CDS_12138) or (FNEB6-bin-10_CDS_8431 or FNEB6-bin-10_CDS_10371)

40. N-Carbamoyl-beta-alanine amidohydrolase (rxn00654_c), EC 3.5.1.6
   H2O + 2 H+ + 3-Ureidopropanoate → CO2 + NH3 + beta-Alanine  (cytosol)
   Genes: FNEB6-bin-10_CDS_11665

41. 5,6-Dihydrothymine amidohydrolase (rxn02190_c), EC 3.5.2.2
   H2O + Dihydrothymine → H+ + 3-Ureidoisobutyrate  (cytosol)
   Genes: (FNEB6-bin-10_CDS_12138 or FNEB6-bin-10_CDS_12072) or (FNEB6-bin-10_CDS_8431 or FNEB6-bin-10_CDS_10371)

42. 3-Ureidoisobutyrate amidohydrolase (rxn03188_c), EC 3.5.1.6
   H2O + 2 H+ + 3-Ureidoisobutyrate → CO2 + NH3 + 3-Aminoisobutanoate  (cytosol)
   Genes: FNEB6-bin-10_CDS_11665